One subsystem of AGORA2 Escherichia coli O103H2 str CVM9450, a genome-scale metabolic model of Escherichia coli O103H2 str CVM9450, version 2.01: 37 reactions and 44 genes.

reaction | equation | compartment | EC | gene rule | PMID
2-Aryl-2-methylmalonate carboxy-lyase | 2-Aryl-2-methylmalonate + H+ <-> 2-Arylpropionate + CO2 | cytosol | - | WP_001283499.1 or BD93_RS16530 | -
alcophosphamide:NAD+ oxidoreductase | Aldophosphamide + H+ + NADH <-> Alcophosphamide + NAD+ | cytosol | - | WP_000855625.1 or BD93_RS02545 or BD93_RS09655 or BD93_RS11310 or WP_000737339.1 or BD93_RS14035 or BD93_RS23350 | -
2-carboxybenzaldehyde dehydrogenase | H2O + NAD+ + o-Formylbenzoic acid <-> 2 H+ + NADH + Phthalate | cytosol | - | BD93_RS08910 or WP_000799956.1 or WP_001289165.1 | -
Cyclohexylamine:oxygen oxidoreductase (deaminating) | Cyclohexylamine + H2O + O2 -> Cyclohexanone + Hydrogen peroxide + Ammonium | cytosol | - | WP_001094499.1 or BD93_RS14655 | -
(1-Hydroxycyclohexan-1-yl)acetyl-CoA cyclohexanone-lyase | (1-Hydroxycyclohexan-1-yl)acetyl-CoA <-> Acetyl-CoA + Cyclohexanone + H+ | cytosol | - | BD93_RS23225 or WP_001013499.1 | -
cyclohexane-1,2-dione acylhydrolase (decyclizing) | 6-Oxohexanoate + H+ <-> Cyclohexan-1,2-dione + H2O | cytosol | - | BD93_RS03235 | -
cis-2-Chloro-4-carboxymethylenebut-2-en-1,4-olide cis-trans-isomerase | cis-2-Chlorodienelactone <-> trans-2-Chlorodienelactone | cytosol | - | WP_000781202.1 or BD93_RS03230 | -
cis-3-Chloro-2-propene-1-ol:NAD+ oxidoreductase | cis-3-Chloro-2-propene-1-ol + NAD+ <-> cis-3-Chloroallyl aldehyde + H+ + NADH | cytosol | - | BD93_RS11310 or WP_000855625.1 or BD93_RS02545 or BD93_RS09655 or BD93_RS14035 or WP_000737339.1 or BD93_RS23350 | -
Cephalosporin-C acetylhdrolase | Cephalosporin C + H2O <-> Acetate + Deacetylcephalosporin C + H+ | cytosol | - | WP_001296987.1 | -
Malonyl-CoA:3,4-dichloroaniline N-malonyltransferase | 3,4-Dichloroaniline + Malonyl-CoA <-> N-(3,4-Dichlorophenyl)-malonamate + CoA | cytosol | - | BD93_RS09730 or WP_000187909.1 | -
Dichloromethane chloride-lyase (chloride-hydrolysing) | Dichloromethane + H2O <-> 2 Hydrochloric Acid + formaldehyde | cytosol | - | BD93_RS19160 or WP_000281680.1 or BD93_RS10195 | -
formaldehyde:NAD+ oxidoreductase (mycothiol-formylating) | formaldehyde + Mycothiol + NAD+ <-> H+ + NADH + S-Formylmycothiol | cytosol | - | WP_001289165.1 or WP_000799956.1 or BD93_RS08910 | -
5,6-dihydro-5-fluorouracil amidohydrolase | 5,6-Dihydro-5-fluorouracil + H2O <-> alpha-Fluoro-beta-ureidopropionic acid + H+ | cytosol | - | BD93_RS19510 | -
5-deoxy-5-fluorocytidine aminohydrolase | 5-Deoxy-5-fluorocytidine + H2O + H+ <-> 5-Deoxy-5-fluorouridine + Ammonium | cytosol | - | BD93_RS07225 | -
N-Formimino-L-aspartate iminohydrolase | H2O + N-Formimino-L-aspartate <-> N-Formyl-L-aspartate + Ammonium | cytosol | - | BD93_RS07290 | -
ATP:5-fluorodeoxyuridine 5-phosphotransferase | 5-Fluorodeoxyuridine + ATP <-> 5-Fluorodeoxyuridine monophosphate + ADP | cytosol | - | WP_001173679.1 | -
ATP:5-fluorouridine 5-phosphotransferase | 5-Fluorouridine + ATP <-> 5-Fluorouridine monophosphate + ADP | cytosol | - | WP_000808376.1 or BD93_RS25495 | -
5-fluorouridine monophosphate:diphosphate phospho-alpha-D-ribosyl-transferase | 5-Fluorouracil + H+ + 5-Phospho-alpha-D-ribose 1-diphosphate <-> 5-Fluorouridine monophosphate + Diphosphate | cytosol | - | WP_000334220.1 or BD93_RS11820 | -
ATP:guanidinoethyyl-methyl-phosphate phosphotransferase | ATP + Guanidinoethyl methyl phosphate <-> ADP + H+ + N-Phosphoguanidinoethyl methyl phosphate | cytosol | - | WP_000529576.1 or BD93_RS22150 | -
4-Hydroxybenzoylformate carboxy-lyase | 4-Hydroxybenzoylformate + H+ <-> 4-Hydroxybenzaldehyde (iJN746) + CO2 | cytosol | - | BD93_RS17235 | -
Trichloroethanol:NAD+ Oxidoreductase | Chloral Hydrate + H+ + NADH -> Trichloroethanol + H2O + NAD+ | cytosol | 1.1.1.1 | BD93_RS11310 or WP_000855625.1 or BD93_RS02545 or BD93_RS09655 or BD93_RS14035 or WP_000737339.1 or BD93_RS23350 | -
4-Hydroxymethylsalicylaldehyde: NAD+ Oxidoreductase | 2-Hydroxy-4-hydroxymethyl-benzaldehyde + H2O + NAD+ <-> 4-Hydroxymethylsalicylate + 2 H+ + NADH | cytosol | - | WP_001289165.1 or WP_000799956.1 or BD93_RS08910 | -
1-Hydroxy-2-naphthaldehyde: NAD+ Oxidoreductase | 1-Hydroxy-2-naphthaldehyde + H2O + NAD+ <-> 1-Hydroxy-2-naphthoate + 2 H+ + NADH | cytosol | - | BD93_RS08910 or WP_000799956.1 or WP_001289165.1 | -
2-hydroxy-6-oxocyclohexane-1-carbonyl-CoA hydrolase (decyclizing) | 6-Oxo-2-hydroxycyclohexane-1-carboxyl-CoA + H2O <-> 3-Hydroxypimelyl-CoA + H+ | cytosol | - | BD93_RS23210 or BD93_RS12550 | -
4-hydroxy-5-phenyltetrahydro-1,3-oxazin-2-one:NAD+ oxidoreductase | 4-Hydroxy-5-phenyltetrahydro-1,3-oxazin-2-one + NAD+ <-> 5-Phenyl-1,3-oxazinane-2,4-dione + H+ + NADH | cytosol | - | BD93_RS11310 or BD93_RS09655 or WP_000855625.1 or BD93_RS02545 or BD93_RS23350 or WP_000737339.1 or BD93_RS14035 | -
3-Isopropylbut-3-enoyl-CoA thioesterase | 3-Isopropylbut-3-enoyl-CoA + H2O <-> 3-Isopropylbut-3-enoic acid + CoA + 2 H+ | cytosol | - | BD93_RS23210 or BD93_RS12550 | -
2-Ketocyclohexane-1-carboxyl-CoA Hydrolase | 2-Oxocyclohexane-1-carbonyl-CoA + H2O <-> 2 H+ + Pimeloyl-CoA | cytosol | - | BD93_RS12550 or BD93_RS23210 | -
ATP:5-methyldeoxycytidine-5-phosphate phosphotransferase | ATP + Deoxy-5-methylcytidylate <-> 5-Methyldeoxycytidine diphosphate + ADP | cytosol | - | WP_000224573.1 | -
3-Methylsalicylaldehyde: NAD+ Oxidoreductase | H2O + 2-Hydroxy-3-methylbenzaldehyde + NAD+ <-> 3-Methylsalicylate + 2 H+ + NADH | cytosol | - | WP_001289165.1 or WP_000799956.1 or BD93_RS08910 | -
1-Naphthaldehyde: NAD+ Oxidoreductase | 1-Naphthaldehyde + H2O + NAD+ <-> alpha-Naphthoic acid + 2 H+ + NADH | cytosol | - | BD93_RS08910 or WP_000799956.1 or WP_001289165.1 | -
2-Naphthaldehyde: NAD+ Oxidoreductase | 2-Naphthaldehyde + H2O + NAD+ <-> beta-Naphthoic acid + 2 H+ + NADH | cytosol | - | WP_001289165.1 or WP_000799956.1 or BD93_RS08910 | -
Penicillin hydrolase | H2O + Penicillin <-> H+ + Penicilloic acid | cytosol | - | BD93_RS19510 | -
Penicillin G Hydrolase | H2O + Penicillin G -> Benzylpenicilloic acid + H+ | cytosol | - | BD93_RS19510 | -
2-phenyl-1,3-propanediol monocarbamate:NAD+ oxidoreductase | 2-Phenyl-1,3-propanediol monocarbamate + NAD+ <-> 3-Carbamoyl-2-phenylpropionaldehyde + H+ + NADH | cytosol | - | BD93_RS11310 or BD93_RS09655 or BD93_RS02545 or WP_000855625.1 or BD93_RS23350 or WP_000737339.1 or BD93_RS14035 | -
trans-3-Chloro-2-propene-1-ol:NAD+ oxidoreductase | NAD+ + trans-3-Chloro-2-propene-1-ol <-> H+ + NADH + trans-3-Chloroallyl aldehyde | cytosol | - | BD93_RS23350 or BD93_RS14035 or WP_000737339.1 or BD93_RS11310 or BD93_RS09655 or BD93_RS02545 or WP_000855625.1 | -
6-thioinosine 5-monophosphate:NAD+ oxidoreductase | 6-Thioinosine 5-monophosphate + H2O + NAD+ <-> 6-Thioxanthine 5-monophosphate + H+ + NADH | cytosol | - | WP_001299507.1 | -
ATP:viomycin O-phosphotransferase | ATP + Viomycin <-> ADP + H+ + O-Phosphoviomycin | cytosol | - | BD93_RS09980 or WP_000024297.1 or WP_000002907.1 or BD93_RS01530 | -

Genes: WP_001283499.1, BD93_RS16530, WP_000855625.1, BD93_RS02545, BD93_RS09655, BD93_RS11310, WP_000737339.1, BD93_RS14035, BD93_RS23350, BD93_RS08910, WP_000799956.1, WP_001289165.1, WP_001094499.1, BD93_RS14655, BD93_RS03235, WP_000781202.1, BD93_RS03230, WP_001296987.1, BD93_RS09730, WP_000187909.1, BD93_RS19160, WP_000281680.1, BD93_RS10195, BD93_RS19510, BD93_RS07225, BD93_RS07290, WP_001173679.1, WP_000808376.1, BD93_RS25495, WP_000334220.1, BD93_RS11820, WP_000529576.1, BD93_RS22150, BD93_RS17235, BD93_RS23225, WP_001013499.1, BD93_RS23210, BD93_RS12550, WP_000224573.1, WP_001299507.1, BD93_RS09980, WP_000024297.1, WP_000002907.1, BD93_RS01530

Subsystem: Xenobiotics metabolism